Glycerophospholipid metabolism in Saccharomyces cerevisiae S288C (part 1 of 2)
Subsystem of The Consensus Genome-Scale Metabolic Model of Yeast (hongzhonglu/digital_cell_course), a genome-scale metabolic model of Saccharomyces cerevisiae S288C. It holds 224 reactions and 26 genes.

- ATP + ethanolamine → ADP + H+ + O-phosphoethanolamine in the cytoplasm. ethanolamine kinase (EC 2.7.1.32, 2.7.1.82), encoded by EKI1 or CKI1. PMID 9506987. KEGG R01468; MetaNetX MNXR97969.
- CTP + H+ + O-phosphoethanolamine → CDP-ethanolamine + diphosphate in the cytoplasm. phosphoethanolamine cytidyltransferase (EC 2.7.7.14), encoded by ECT1. KEGG R02038; MetaNetX MNXR102498.
- FAD + glycerol 3-phosphate + H+ → dihydroxyacetone phosphate + FADH2 in the mitochondrion. glycerol-3-phosphate dehydrogenase (fad) (EC 1.1.5.3), encoded by GUT2. KEGG R00848; MetaNetX MNXR99875. model.S(606,384) curated (PR #222)
- dihydroxyacetone phosphate + H+ + NADH → glycerol 3-phosphate + NAD in the cytoplasm. glycerol-3-phosphate dehydrogenase (NAD) (EC 1.1.1.8), encoded by GPD1 or GPD2. PMID 8196651. KEGG R00842; MetaNetX MNXR99876.
- H2O + sn-glycero-3-phosphocholine → choline + glycerol 3-phosphate + H+ in the cytoplasm. glycerophosphodiester phosphodiesterase (glycerophosphocholine) (EC 3.1.4.46), encoded by GDE1. PMID 16141200. KEGG R01030; MetaNetX MNXR100410.
- H+ + NADPH + acylglycerone phosphate (16:0) → NADP(+) + 1-acyl-sn-glycerol 3-phosphate (16:0) in the endoplasmic reticulum membrane. acyl dhap reductase (16:0), ER membrane (EC 1.1.1.101), encoded by AYR1. PMID 22345606.
- H+ + NADPH + acylglycerone phosphate (16:1) → NADP(+) + 1-acyl-sn-glycerol 3-phosphate (16:1) in the endoplasmic reticulum membrane. acyl dhap reductase (16:1), ER membrane (EC 1.1.1.101), encoded by AYR1. PMID 22345606.
- H+ + NADPH + acylglycerone phosphate (18:0) → NADP(+) + 1-acyl-sn-glycerol 3-phosphate (18:0) in the endoplasmic reticulum membrane. acyl dhap reductase (18:0), ER membrane (EC 1.1.1.101), encoded by AYR1. PMID 22345606.
- H+ + NADPH + acylglycerone phosphate (18:1) → NADP(+) + 1-acyl-sn-glycerol 3-phosphate (18:1) in the endoplasmic reticulum membrane. acyl dhap reductase (18:1), ER membrane (EC 1.1.1.101), encoded by AYR1. PMID 22345606.
- H+ + acylglycerone phosphate (16:0) + NADPH → 1-acyl-sn-glycerol 3-phosphate (16:0) + NADP(+) in the lipid particle. acyl dhap reductase (16:0), lipid particle (EC 1.1.1.101), encoded by AYR1. PMID 22345606.
- H+ + acylglycerone phosphate (16:1) + NADPH → 1-acyl-sn-glycerol 3-phosphate (16:1) + NADP(+) in the lipid particle. acyl dhap reductase (16:1), lipid particle (EC 1.1.1.101), encoded by AYR1. PMID 22345606.
- H+ + acylglycerone phosphate (18:0) + NADPH → 1-acyl-sn-glycerol 3-phosphate (18:0) + NADP(+) in the lipid particle. acyl dhap reductase (18:0), lipid particle (EC 1.1.1.101), encoded by AYR1. PMID 22345606.
- H+ + acylglycerone phosphate (18:1) + NADPH → 1-acyl-sn-glycerol 3-phosphate (18:1) + NADP(+) in the lipid particle. acyl dhap reductase (18:1), lipid particle (EC 1.1.1.101), encoded by AYR1. PMID 22345606.
- H+ + phosphatidate (1-16:0, 2-16:1) + CTP ⇌ diphosphate + CDP-diacylglycerol (1-16:0, 2-16:1) in the endoplasmic reticulum membrane. CDP-diacylglycerol synthase (1-16:0, 2-16:1), ER membrane (EC 2.7.7.41), encoded by CDS1. PMID 22345606.
- CDP-diacylglycerol (1-16:0, 2-16:1) + L-serine → 2 H+ + CMP + phosphatidyl-L-serine (1-16:0, 2-16:1) in the endoplasmic reticulum membrane. PS synthase (1-16:0, 2-16:1), ER membrane (EC 2.7.8.8), encoded by CHO1. PMID 22345606. model.S(1281,1138) curated (PR #222)
- H+ + phosphatidate (1-16:1, 2-16:1) + CTP ⇌ diphosphate + CDP-diacylglycerol (1-16:1, 2-16:1) in the endoplasmic reticulum membrane. CDP-diacylglycerol synthase (1-16:1, 2-16:1), ER membrane (EC 2.7.7.41), encoded by CDS1. PMID 22345606.
- CDP-diacylglycerol (1-16:1, 2-16:1) + L-serine → 2 H+ + CMP + phosphatidyl-L-serine (1-16:1, 2-16:1) in the endoplasmic reticulum membrane. PS synthase (1-16:1, 2-16:1), ER membrane (EC 2.7.8.8), encoded by CHO1. PMID 22345606. model.S(1281,1139) curated (PR #222)
- H+ + phosphatidate (1-18:0, 2-16:1) + CTP ⇌ diphosphate + CDP-diacylglycerol (1-18:0, 2-16:1) in the endoplasmic reticulum membrane. CDP-diacylglycerol synthase (1-18:0, 2-16:1), ER membrane (EC 2.7.7.41), encoded by CDS1. PMID 22345606.
- CDP-diacylglycerol (1-18:0, 2-16:1) + L-serine → 2 H+ + CMP + phosphatidyl-L-serine (1-18:0, 2-16:1) in the endoplasmic reticulum membrane. PS synthase (1-18:0, 2-16:1), ER membrane (EC 2.7.8.8), encoded by CHO1. PMID 22345606. model.S(1281,1140) curated (PR #222)
- H+ + phosphatidate (1-18:1, 2-16:1) + CTP ⇌ diphosphate + CDP-diacylglycerol (1-18:1, 2-16:1) in the endoplasmic reticulum membrane. CDP-diacylglycerol synthase (1-18:1, 2-16:1), ER membrane (EC 2.7.7.41), encoded by CDS1. PMID 22345606.
- CDP-diacylglycerol (1-18:1, 2-16:1) + L-serine → 2 H+ + CMP + phosphatidyl-L-serine (1-18:1, 2-16:1) in the endoplasmic reticulum membrane. PS synthase (1-18:1, 2-16:1), ER membrane (EC 2.7.8.8), encoded by CHO1. PMID 22345606. model.S(1281,1141) curated (PR #222)
- H+ + phosphatidate (1-16:0, 2-18:1) + CTP ⇌ diphosphate + CDP-diacylglycerol (1-16:0, 2-18:1) in the endoplasmic reticulum membrane. CDP-diacylglycerol synthase (1-16:0, 2-18:1), ER membrane (EC 2.7.7.41), encoded by CDS1. PMID 22345606.
- CDP-diacylglycerol (1-16:0, 2-18:1) + L-serine → 2 H+ + CMP + phosphatidyl-L-serine (1-16:0, 2-18:1) in the endoplasmic reticulum membrane. PS synthase (1-16:0, 2-18:1), ER membrane (EC 2.7.8.8), encoded by CHO1. PMID 22345606. model.S(1281,1142) curated (PR #222)
- H+ + phosphatidate (1-16:1, 2-18:1) + CTP ⇌ diphosphate + CDP-diacylglycerol (1-16:1, 2-18:1) in the endoplasmic reticulum membrane. CDP-diacylglycerol synthase (1-16:1, 2-18:1), ER membrane (EC 2.7.7.41), encoded by CDS1. PMID 22345606.
- CDP-diacylglycerol (1-16:1, 2-18:1) + L-serine → 2 H+ + CMP + phosphatidyl-L-serine (1-16:1, 2-18:1) in the endoplasmic reticulum membrane. PS synthase (1-16:1, 2-18:1), ER membrane (EC 2.7.8.8), encoded by CHO1. PMID 22345606. model.S(1281,1143) curated (PR #222)
- H+ + phosphatidate (1-18:0, 2-18:1) + CTP ⇌ diphosphate + CDP-diacylglycerol (1-18:0, 2-18:1) in the endoplasmic reticulum membrane. CDP-diacylglycerol synthase (1-18:0, 2-18:1), ER membrane (EC 2.7.7.41), encoded by CDS1. PMID 22345606.
- CDP-diacylglycerol (1-18:0, 2-18:1) + L-serine → 2 H+ + CMP + phosphatidyl-L-serine (1-18:0, 2-18:1) in the endoplasmic reticulum membrane. PS synthase (1-18:0, 2-18:1), ER membrane (EC 2.7.8.8), encoded by CHO1. PMID 22345606. model.S(1281,1144) curated (PR #222)
- H+ + phosphatidate (1-18:1, 2-18:1) + CTP ⇌ diphosphate + CDP-diacylglycerol (1-18:1, 2-18:1) in the endoplasmic reticulum membrane. CDP-diacylglycerol synthase (1-18:1, 2-18:1), ER membrane (EC 2.7.7.41), encoded by CDS1. PMID 22345606.
- CDP-diacylglycerol (1-18:1, 2-18:1) + L-serine → 2 H+ + CMP + phosphatidyl-L-serine (1-18:1, 2-18:1) in the endoplasmic reticulum membrane. PS synthase (1-18:1, 2-18:1), ER membrane (EC 2.7.8.8), encoded by CHO1. PMID 22345606. model.S(1281,1145) curated (PR #222)
- phosphatidate (1-16:0, 2-16:1) + CTP + H+ ⇌ diphosphate + CDP-diacylglycerol (1-16:0, 2-16:1) in the mitochondrial membrane. CDP-diacylglycerol synthase (1-16:0, 2-16:1), mitochondrial membrane (EC 2.7.7.41), encoded by CDS1. PMID 22345606.
- CDP-diacylglycerol (1-16:0, 2-16:1) + phosphatidylglycerol (1-16:0, 2-16:1) → 2 H+ + CMP + cardiolipin (1-16:0, 2-16:1, 3-16:0, 4-16:1) in the mitochondrial membrane. CL synthase (1-16:0, 2-16:1, 3-16:0, 4-16:1), mitochondrial membrane (EC 2.7.8.41), encoded by CRD1. PMID 22345606. model.S(1588,1240) curated (PR #222)
- H2O + cardiolipin (1-16:0, 2-16:1, 3-16:0, 4-16:1) → H+ + monolysocardiolipin (2-16:1, 3-16:0, 4-16:1) + palmitate in the mitochondrial membrane. CL (1-16:0, 2-16:1, 3-16:0, 4-16:1) phospholipase (1-position), mitochondrial membrane (EC 3.5.1.-), encoded by CLD1. PMID 22345606.
- monolysocardiolipin (2-16:1, 3-16:0, 4-16:1) + phosphatidylcholine (1-18:0, 2-16:1) ⇌ cardiolipin (1-16:1, 2-16:1, 3-16:0, 4-16:1) + 1-acylglycerophosphocholine (18:0) in the mitochondrial membrane. MLCL (2-16:1, 3-16:0, 4-16:1):PC (1-18:0, 2-16:1) acyltransferase, mitochondrial membrane (EC 2.3.1.23), encoded by TAZ1. PMID 22345606.
- H2O + cardiolipin (1-16:1, 2-16:1, 3-16:0, 4-16:1) → H+ + palmitate + monolysocardiolipin (1-16:1, 2-16:1, 4-16:1) in the mitochondrial membrane. CL (1-16:1, 2-16:1, 3-16:0, 4-16:1) phospholipase (3-position), mitochondrial membrane (EC 3.5.1.-), encoded by CLD1. PMID 22345606.
- monolysocardiolipin (1-16:1, 2-16:1, 4-16:1) + phosphatidylcholine (1-16:1, 2-16:1) ⇌ cardiolipin (1-16:1, 2-16:1, 3-16:1, 4-16:1) + 1-acylglycerophosphocholine (16:1) in the mitochondrial membrane. MLCL (1-16:1, 2-16:1, 4-16:1):PC (1-16:1, 2-16:1) acyltransferase, mitochondrial membrane (EC 2.3.1.23), encoded by TAZ1. PMID 22345606.
- monolysocardiolipin (2-16:1, 3-16:1, 4-16:1) + phosphatidylcholine (1-16:0, 2-16:1) ⇌ cardiolipin (1-16:1, 2-16:1, 3-16:1, 4-16:1) + 1-acylglycerophosphocholine (16:0) in the mitochondrial membrane. MLCL (2-16:1, 3-16:1, 4-16:1):PC (1-16:0, 2-16:1) acyltransferase, mitochondrial membrane (EC 2.3.1.23), encoded by TAZ1. PMID 22345606.
- 1-acylglycerophosphocholine (16:0) + palmitoleoyl-CoA(4-) → phosphatidylcholine (1-16:0, 2-16:1) + coenzyme A in the mitochondrial membrane. lysoPC acyltransferase (1-16:0, 2-16:1), mitochondrial membrane, no gene assigned.
- 1-acylglycerophosphocholine (16:0) + oleoyl-CoA → phosphatidylcholine (1-16:0, 2-18:1) + coenzyme A in the mitochondrial membrane. lysoPC acyltransferase (1-16:0, 2-18:1), mitochondrial membrane, no gene assigned.
- monolysocardiolipin (2-18:1, 3-18:1, 4-16:1) + phosphatidylcholine (1-16:1, 2-16:1) ⇌ cardiolipin (1-16:1, 2-18:1, 3-18:1, 4-16:1) + 1-acylglycerophosphocholine (16:1) in the mitochondrial membrane. MLCL (2-18:1, 3-18:1, 4-16:1):PC (1-16:1, 2-16:1) acyltransferase, mitochondrial membrane (EC 2.3.1.23), encoded by TAZ1. PMID 22345606.
- monolysocardiolipin (1-16:0, 2-18:1, 4-16:1) + phosphatidylcholine (1-16:1, 2-18:1) ⇌ cardiolipin (1-16:0, 2-18:1, 3-18:1, 4-16:1) + 1-acylglycerophosphocholine (16:1) in the mitochondrial membrane. MLCL (1-16:0, 2-18:1, 4-16:1):PC (1-16:1, 2-18:1) acyltransferase, mitochondrial membrane (EC 2.3.1.23), encoded by TAZ1. PMID 22345606.
- H2O + cardiolipin (1-16:0, 2-18:1, 3-18:1, 4-16:1) → H+ + palmitate + monolysocardiolipin (2-18:1, 3-18:1, 4-16:1) in the mitochondrial membrane. CL (1-16:0, 2-18:1, 3-18:1, 4-16:1) phospholipase (1-position), mitochondrial membrane (EC 3.5.1.-), encoded by CLD1. PMID 22345606.
- 1-acylglycerophosphocholine (16:1) + palmitoleoyl-CoA(4-) → phosphatidylcholine (1-16:1, 2-16:1) + coenzyme A in the mitochondrial membrane. lysoPC acyltransferase (1-16:1, 2-16:1), mitochondrial membrane, no gene assigned.
- 1-acylglycerophosphocholine (16:1) + oleoyl-CoA → phosphatidylcholine (1-16:1, 2-18:1) + coenzyme A in the mitochondrial membrane. lysoPC acyltransferase (1-16:1, 2-18:1), mitochondrial membrane, no gene assigned.
- 1-acylglycerophosphocholine (18:0) + palmitoleoyl-CoA(4-) → phosphatidylcholine (1-18:0, 2-16:1) + coenzyme A in the mitochondrial membrane. lysoPC acyltransferase (1-18:0, 2-16:1), mitochondrial membrane, no gene assigned.
- 1-acylglycerophosphocholine (18:0) + oleoyl-CoA → phosphatidylcholine (1-18:0, 2-18:1) + coenzyme A in the mitochondrial membrane. lysoPC acyltransferase (1-18:0, 2-18:1), mitochondrial membrane, no gene assigned.
- H2O + cardiolipin (1-16:0, 2-16:1, 3-16:0, 4-16:1) → H+ + palmitate + monolysocardiolipin (1-16:0, 2-16:1, 4-16:1) in the mitochondrial membrane. CL (1-16:0, 2-16:1, 3-16:0, 4-16:1) phospholipase (3-position), mitochondrial membrane (EC 3.5.1.-), encoded by CLD1. PMID 22345606.
- CDP-diacylglycerol (1-16:0, 2-16:1) + phosphatidylglycerol (1-16:1, 2-16:1) → 2 H+ + CMP + cardiolipin (1-16:0, 2-16:1, 3-16:1, 4-16:1) in the mitochondrial membrane. CL synthase (1-16:0, 2-16:1, 3-16:1, 4-16:1), mitochondrial membrane (EC 2.7.8.41), encoded by CRD1. PMID 22345606. model.S(1588,1241) curated (PR #222)
- H2O + cardiolipin (1-16:0, 2-16:1, 3-16:1, 4-16:1) → H+ + palmitate + monolysocardiolipin (2-16:1, 3-16:1, 4-16:1) in the mitochondrial membrane. CL (1-16:0, 2-16:1, 3-16:1, 4-16:1) phospholipase (1-position), mitochondrial membrane (EC 3.5.1.-), encoded by CLD1. PMID 22345606.
- CDP-diacylglycerol (1-16:0, 2-16:1) + phosphatidylglycerol (1-18:0, 2-16:1) → 2 H+ + CMP + cardiolipin (1-16:0, 2-16:1, 3-18:0, 4-16:1) in the mitochondrial membrane. CL synthase (1-16:0, 2-16:1, 3-18:0, 4-16:1), mitochondrial membrane (EC 2.7.8.41), encoded by CRD1. PMID 22345606. model.S(1588,1242) curated (PR #222)
- H2O + cardiolipin (1-16:0, 2-16:1, 3-18:0, 4-16:1) → H+ + palmitate + monolysocardiolipin (2-16:1, 3-18:0, 4-16:1) in the mitochondrial membrane. CL (1-16:0, 2-16:1, 3-18:0, 4-16:1) phospholipase (1-position), mitochondrial membrane (EC 3.5.1.-), encoded by CLD1. PMID 22345606.
- H2O + cardiolipin (1-16:0, 2-16:1, 3-18:0, 4-16:1) → H+ + stearate + monolysocardiolipin (1-16:0, 2-16:1, 4-16:1) in the mitochondrial membrane. CL (1-16:0, 2-16:1, 3-18:0, 4-16:1) phospholipase (3-position), mitochondrial membrane (EC 3.5.1.-), encoded by CLD1. PMID 22345606.
- CDP-diacylglycerol (1-16:0, 2-16:1) + phosphatidylglycerol (1-18:1, 2-16:1) → 2 H+ + CMP + cardiolipin (1-16:0, 2-16:1, 3-18:1, 4-16:1) in the mitochondrial membrane. CL synthase (1-16:0, 2-16:1, 3-18:1, 4-16:1), mitochondrial membrane (EC 2.7.8.41), encoded by CRD1. PMID 22345606. model.S(1588,1243) curated (PR #222)
- H2O + cardiolipin (1-16:0, 2-16:1, 3-18:1, 4-16:1) → H+ + palmitate + monolysocardiolipin (2-16:1, 3-18:1, 4-16:1) in the mitochondrial membrane. CL (1-16:0, 2-16:1, 3-18:1, 4-16:1) phospholipase (1-position), mitochondrial membrane (EC 3.5.1.-), encoded by CLD1. PMID 22345606.
- CDP-diacylglycerol (1-16:0, 2-16:1) + phosphatidylglycerol (1-16:0, 2-18:1) → 2 H+ + CMP + cardiolipin (1-16:0, 2-16:1, 3-16:0, 4-18:1) in the mitochondrial membrane. CL synthase (1-16:0, 2-16:1, 3-16:0, 4-18:1), mitochondrial membrane (EC 2.7.8.41), encoded by CRD1. PMID 22345606. model.S(1588,1244) curated (PR #222)
- H2O + cardiolipin (1-16:0, 2-16:1, 3-16:0, 4-18:1) → H+ + palmitate + monolysocardiolipin (2-16:1, 3-16:0, 4-18:1) in the mitochondrial membrane. CL (1-16:0, 2-16:1, 3-16:0, 4-18:1) phospholipase (1-position), mitochondrial membrane (EC 3.5.1.-), encoded by CLD1. PMID 22345606.
- H2O + cardiolipin (1-16:0, 2-16:1, 3-16:0, 4-18:1) → H+ + palmitate + monolysocardiolipin (1-16:0, 2-16:1, 4-18:1) in the mitochondrial membrane. CL (1-16:0, 2-16:1, 3-16:0, 4-18:1) phospholipase (3-position), mitochondrial membrane (EC 3.5.1.-), encoded by CLD1. PMID 22345606.
- CDP-diacylglycerol (1-16:0, 2-16:1) + phosphatidylglycerol (1-16:1, 2-18:1) → 2 H+ + CMP + cardiolipin (1-16:0, 2-16:1, 3-16:1, 4-18:1) in the mitochondrial membrane. CL synthase (1-16:0, 2-16:1, 3-16:1, 4-18:1), mitochondrial membrane (EC 2.7.8.41), encoded by CRD1. PMID 22345606. model.S(1588,1245) curated (PR #222)
- H2O + cardiolipin (1-16:0, 2-16:1, 3-16:1, 4-18:1) → H+ + palmitate + monolysocardiolipin (2-16:1, 3-16:1, 4-18:1) in the mitochondrial membrane. CL (1-16:0, 2-16:1, 3-16:1, 4-18:1) phospholipase (1-position), mitochondrial membrane (EC 3.5.1.-), encoded by CLD1. PMID 22345606.
- CTP + H+ + phosphatidate (1-16:1, 2-16:1) ⇌ diphosphate + CDP-diacylglycerol (1-16:1, 2-16:1) in the mitochondrial membrane. CDP-diacylglycerol synthase (1-16:1, 2-16:1), mitochondrial membrane (EC 2.7.7.41), encoded by CDS1. PMID 22345606.
- CDP-diacylglycerol (1-16:1, 2-16:1) + phosphatidylglycerol (1-16:0, 2-16:1) → 2 H+ + CMP + cardiolipin (1-16:1, 2-16:1, 3-16:0, 4-16:1) in the mitochondrial membrane. CL synthase (1-16:1, 2-16:1, 3-16:0, 4-16:1), mitochondrial membrane (EC 2.7.8.41), encoded by CRD1. PMID 22345606. model.S(1588,1246) curated (PR #222)
- CDP-diacylglycerol (1-16:1, 2-16:1) + phosphatidylglycerol (1-16:1, 2-16:1) → 2 H+ + CMP + cardiolipin (1-16:1, 2-16:1, 3-16:1, 4-16:1) in the mitochondrial membrane. CL synthase (1-16:1, 2-16:1, 3-16:1, 4-16:1), mitochondrial membrane (EC 2.7.8.41), encoded by CRD1. PMID 22345606. model.S(1588,1247) curated (PR #222)
- CDP-diacylglycerol (1-16:1, 2-16:1) + phosphatidylglycerol (1-18:0, 2-16:1) → 2 H+ + CMP + cardiolipin (1-16:1, 2-16:1, 3-18:0, 4-16:1) in the mitochondrial membrane. CL synthase (1-16:1, 2-16:1, 3-18:0, 4-16:1), mitochondrial membrane (EC 2.7.8.41), encoded by CRD1. PMID 22345606. model.S(1588,1248) curated (PR #222)
- H2O + cardiolipin (1-16:1, 2-16:1, 3-18:0, 4-16:1) → H+ + stearate + monolysocardiolipin (1-16:1, 2-16:1, 4-16:1) in the mitochondrial membrane. CL (1-16:1, 2-16:1, 3-18:0, 4-16:1) phospholipase (3-position), mitochondrial membrane (EC 3.5.1.-), encoded by CLD1. PMID 22345606.
- CDP-diacylglycerol (1-16:1, 2-16:1) + phosphatidylglycerol (1-18:1, 2-16:1) → 2 H+ + CMP + cardiolipin (1-16:1, 2-16:1, 3-18:1, 4-16:1) in the mitochondrial membrane. CL synthase (1-16:1, 2-16:1, 3-18:1, 4-16:1), mitochondrial membrane (EC 2.7.8.41), encoded by CRD1. PMID 22345606. model.S(1588,1249) curated (PR #222)
- CDP-diacylglycerol (1-16:1, 2-16:1) + phosphatidylglycerol (1-16:0, 2-18:1) → 2 H+ + CMP + cardiolipin (1-16:1, 2-16:1, 3-16:0, 4-18:1) in the mitochondrial membrane. CL synthase (1-16:1, 2-16:1, 3-16:0, 4-18:1), mitochondrial membrane (EC 2.7.8.41), encoded by CRD1. PMID 22345606. model.S(1588,1250) curated (PR #222)
- H2O + cardiolipin (1-16:1, 2-16:1, 3-16:0, 4-18:1) → H+ + palmitate + monolysocardiolipin (1-16:1, 2-16:1, 4-18:1) in the mitochondrial membrane. CL (1-16:1, 2-16:1, 3-16:0, 4-18:1) phospholipase (3-position), mitochondrial membrane (EC 3.5.1.-), encoded by CLD1. PMID 22345606.
- CDP-diacylglycerol (1-16:1, 2-16:1) + phosphatidylglycerol (1-16:1, 2-18:1) → 2 H+ + CMP + cardiolipin (1-16:1, 2-16:1, 3-16:1, 4-18:1) in the mitochondrial membrane. CL synthase (1-16:1, 2-16:1, 3-16:1, 4-18:1), mitochondrial membrane (EC 2.7.8.41), encoded by CRD1. PMID 22345606. model.S(1588,1251) curated (PR #222)
- CTP + H+ + phosphatidate (1-18:0, 2-16:1) ⇌ diphosphate + CDP-diacylglycerol (1-18:0, 2-16:1) in the mitochondrial membrane. CDP-diacylglycerol synthase (1-18:0, 2-16:1), mitochondrial membrane (EC 2.7.7.41), encoded by CDS1. PMID 22345606.
- CDP-diacylglycerol (1-18:0, 2-16:1) + phosphatidylglycerol (1-16:0, 2-16:1) → 2 H+ + CMP + cardiolipin (1-18:0, 2-16:1, 3-16:0, 4-16:1) in the mitochondrial membrane. CL synthase (1-18:0, 2-16:1, 3-16:0, 4-16:1), mitochondrial membrane (EC 2.7.8.41), encoded by CRD1. PMID 22345606. model.S(1588,1252) curated (PR #222)
- H2O + cardiolipin (1-18:0, 2-16:1, 3-16:0, 4-16:1) → H+ + monolysocardiolipin (2-16:1, 3-16:0, 4-16:1) + stearate in the mitochondrial membrane. CL (1-18:0, 2-16:1, 3-16:0, 4-16:1) phospholipase (1-position), mitochondrial membrane (EC 3.5.1.-), encoded by CLD1. PMID 22345606.
- H2O + cardiolipin (1-18:0, 2-16:1, 3-16:0, 4-16:1) → H+ + palmitate + monolysocardiolipin (1-18:0, 2-16:1, 4-16:1) in the mitochondrial membrane. CL (1-18:0, 2-16:1, 3-16:0, 4-16:1) phospholipase (3-position), mitochondrial membrane (EC 3.5.1.-), encoded by CLD1. PMID 22345606.
- CDP-diacylglycerol (1-18:0, 2-16:1) + phosphatidylglycerol (1-16:1, 2-16:1) → 2 H+ + CMP + cardiolipin (1-18:0, 2-16:1, 3-16:1, 4-16:1) in the mitochondrial membrane. CL synthase (1-18:0, 2-16:1, 3-16:1, 4-16:1), mitochondrial membrane (EC 2.7.8.41), encoded by CRD1. PMID 22345606. model.S(1588,1253) curated (PR #222)
- H2O + cardiolipin (1-18:0, 2-16:1, 3-16:1, 4-16:1) → H+ + monolysocardiolipin (2-16:1, 3-16:1, 4-16:1) + stearate in the mitochondrial membrane. CL (1-18:0, 2-16:1, 3-16:1, 4-16:1) phospholipase (1-position), mitochondrial membrane (EC 3.5.1.-), encoded by CLD1. PMID 22345606.
- CDP-diacylglycerol (1-18:0, 2-16:1) + phosphatidylglycerol (1-18:0, 2-16:1) → 2 H+ + CMP + cardiolipin (1-18:0, 2-16:1, 3-18:0, 4-16:1) in the mitochondrial membrane. CL synthase (1-18:0, 2-16:1, 3-18:0, 4-16:1), mitochondrial membrane (EC 2.7.8.41), encoded by CRD1. PMID 22345606. model.S(1588,1254) curated (PR #222)
- H2O + cardiolipin (1-18:0, 2-16:1, 3-18:0, 4-16:1) → H+ + monolysocardiolipin (2-16:1, 3-18:0, 4-16:1) + stearate in the mitochondrial membrane. CL (1-18:0, 2-16:1, 3-18:0, 4-16:1) phospholipase (1-position), mitochondrial membrane (EC 3.5.1.-), encoded by CLD1. PMID 22345606.
- H2O + cardiolipin (1-18:0, 2-16:1, 3-18:0, 4-16:1) → H+ + stearate + monolysocardiolipin (1-18:0, 2-16:1, 4-16:1) in the mitochondrial membrane. CL (1-18:0, 2-16:1, 3-18:0, 4-16:1) phospholipase (3-position), mitochondrial membrane (EC 3.5.1.-), encoded by CLD1. PMID 22345606.
- CDP-diacylglycerol (1-18:0, 2-16:1) + phosphatidylglycerol (1-18:1, 2-16:1) → 2 H+ + CMP + cardiolipin (1-18:0, 2-16:1, 3-18:1, 4-16:1) in the mitochondrial membrane. CL synthase (1-18:0, 2-16:1, 3-18:1, 4-16:1), mitochondrial membrane (EC 2.7.8.41), encoded by CRD1. PMID 22345606. model.S(1588,1255) curated (PR #222)
- H2O + cardiolipin (1-18:0, 2-16:1, 3-18:1, 4-16:1) → H+ + monolysocardiolipin (2-16:1, 3-18:1, 4-16:1) + stearate in the mitochondrial membrane. CL (1-18:0, 2-16:1, 3-18:1, 4-16:1) phospholipase (1-position), mitochondrial membrane (EC 3.5.1.-), encoded by CLD1. PMID 22345606.
- CDP-diacylglycerol (1-18:0, 2-16:1) + phosphatidylglycerol (1-16:0, 2-18:1) → 2 H+ + CMP + cardiolipin (1-18:0, 2-16:1, 3-16:0, 4-18:1) in the mitochondrial membrane. CL synthase (1-18:0, 2-16:1, 3-16:0, 4-18:1), mitochondrial membrane (EC 2.7.8.41), encoded by CRD1. PMID 22345606. model.S(1588,1256) curated (PR #222)
- H2O + cardiolipin (1-18:0, 2-16:1, 3-16:0, 4-18:1) → H+ + monolysocardiolipin (2-16:1, 3-16:0, 4-18:1) + stearate in the mitochondrial membrane. CL (1-18:0, 2-16:1, 3-16:0, 4-18:1) phospholipase (1-position), mitochondrial membrane (EC 3.5.1.-), encoded by CLD1. PMID 22345606.
- H2O + cardiolipin (1-18:0, 2-16:1, 3-16:0, 4-18:1) → H+ + palmitate + monolysocardiolipin (1-18:0, 2-16:1, 4-18:1) in the mitochondrial membrane. CL (1-18:0, 2-16:1, 3-16:0, 4-18:1) phospholipase (3-position), mitochondrial membrane (EC 3.5.1.-), encoded by CLD1. PMID 22345606.
- monolysocardiolipin (1-18:0, 2-16:1, 4-18:1) + phosphatidylcholine (1-18:1, 2-16:1) ⇌ cardiolipin (1-18:0, 2-16:1, 3-16:1, 4-18:1) + 1-acylglycerophosphocholine (18:1) in the mitochondrial membrane. MLCL (1-18:0, 2-16:1, 4-18:1):PC (1-18:1, 2-16:1) acyltransferase, mitochondrial membrane (EC 2.3.1.23), encoded by TAZ1. PMID 22345606.
- H2O + cardiolipin (1-18:0, 2-16:1, 3-16:1, 4-18:1) → H+ + monolysocardiolipin (2-16:1, 3-16:1, 4-18:1) + stearate in the mitochondrial membrane. CL (1-18:0, 2-16:1, 3-16:1, 4-18:1) phospholipase (1-position), mitochondrial membrane (EC 3.5.1.-), encoded by CLD1. PMID 22345606.
- monolysocardiolipin (1-16:0, 2-18:1, 4-16:1) + phosphatidylcholine (1-18:1, 2-16:1) ⇌ cardiolipin (1-16:0, 2-18:1, 3-16:1, 4-16:1) + 1-acylglycerophosphocholine (18:1) in the mitochondrial membrane. MLCL (1-16:0, 2-18:1, 4-16:1):PC (1-18:1, 2-16:1) acyltransferase, mitochondrial membrane (EC 2.3.1.23), encoded by TAZ1. PMID 22345606.
- H2O + cardiolipin (1-16:0, 2-18:1, 3-16:1, 4-16:1) → H+ + palmitate + monolysocardiolipin (2-18:1, 3-16:1, 4-16:1) in the mitochondrial membrane. CL (1-16:0, 2-18:1, 3-16:1, 4-16:1) phospholipase (1-position), mitochondrial membrane (EC 3.5.1.-), encoded by CLD1. PMID 22345606.
- 1-acylglycerophosphocholine (18:1) + palmitoleoyl-CoA(4-) → phosphatidylcholine (1-18:1, 2-16:1) + coenzyme A in the mitochondrial membrane. lysoPC acyltransferase (1-18:1, 2-16:1), mitochondrial membrane, no gene assigned.
- 1-acylglycerophosphocholine (18:1) + oleoyl-CoA → phosphatidylcholine (1-18:1, 2-18:1) + coenzyme A in the mitochondrial membrane. lysoPC acyltransferase (1-18:1, 2-18:1), mitochondrial membrane, no gene assigned.
- CDP-diacylglycerol (1-18:0, 2-16:1) + phosphatidylglycerol (1-16:1, 2-18:1) → 2 H+ + CMP + cardiolipin (1-18:0, 2-16:1, 3-16:1, 4-18:1) in the mitochondrial membrane. CL synthase (1-18:0, 2-16:1, 3-16:1, 4-18:1), mitochondrial membrane (EC 2.7.8.41), encoded by CRD1. PMID 22345606. model.S(1588,1257) curated (PR #222)
- CTP + H+ + phosphatidate (1-18:1, 2-16:1) ⇌ diphosphate + CDP-diacylglycerol (1-18:1, 2-16:1) in the mitochondrial membrane. CDP-diacylglycerol synthase (1-18:1, 2-16:1), mitochondrial membrane (EC 2.7.7.41), encoded by CDS1. PMID 22345606.
- CDP-diacylglycerol (1-18:1, 2-16:1) + phosphatidylglycerol (1-16:0, 2-16:1) → 2 H+ + CMP + cardiolipin (1-18:1, 2-16:1, 3-16:0, 4-16:1) in the mitochondrial membrane. CL synthase (1-18:1, 2-16:1, 3-16:0, 4-16:1), mitochondrial membrane (EC 2.7.8.41), encoded by CRD1. PMID 22345606. model.S(1588,1258) curated (PR #222)
- H2O + cardiolipin (1-18:1, 2-16:1, 3-16:0, 4-16:1) → H+ + palmitate + monolysocardiolipin (1-18:1, 2-16:1, 4-16:1) in the mitochondrial membrane. CL (1-18:1, 2-16:1, 3-16:0, 4-16:1) phospholipase (3-position), mitochondrial membrane (EC 3.5.1.-), encoded by CLD1. PMID 22345606.
- CDP-diacylglycerol (1-18:1, 2-16:1) + phosphatidylglycerol (1-16:1, 2-16:1) → 2 H+ + CMP + cardiolipin (1-18:1, 2-16:1, 3-16:1, 4-16:1) in the mitochondrial membrane. CL synthase (1-18:1, 2-16:1, 3-16:1, 4-16:1), mitochondrial membrane (EC 2.7.8.41), encoded by CRD1. PMID 22345606. model.S(1588,1259) curated (PR #222)
- CDP-diacylglycerol (1-18:1, 2-16:1) + phosphatidylglycerol (1-18:0, 2-16:1) → 2 H+ + CMP + cardiolipin (1-18:1, 2-16:1, 3-18:0, 4-16:1) in the mitochondrial membrane. CL synthase (1-18:1, 2-16:1, 3-18:0, 4-16:1), mitochondrial membrane (EC 2.7.8.41), encoded by CRD1. PMID 22345606. model.S(1588,1260) curated (PR #222)
- H2O + cardiolipin (1-18:1, 2-16:1, 3-18:0, 4-16:1) → H+ + stearate + monolysocardiolipin (1-18:1, 2-16:1, 4-16:1) in the mitochondrial membrane. CL (1-18:1, 2-16:1, 3-18:0, 4-16:1) phospholipase (3-position), mitochondrial membrane (EC 3.5.1.-), encoded by CLD1. PMID 22345606.
- CDP-diacylglycerol (1-18:1, 2-16:1) + phosphatidylglycerol (1-18:1, 2-16:1) → 2 H+ + CMP + cardiolipin (1-18:1, 2-16:1, 3-18:1, 4-16:1) in the mitochondrial membrane. CL synthase (1-18:1, 2-16:1, 3-18:1, 4-16:1), mitochondrial membrane (EC 2.7.8.41), encoded by CRD1. PMID 22345606. model.S(1588,1261) curated (PR #222)
- CDP-diacylglycerol (1-18:1, 2-16:1) + phosphatidylglycerol (1-16:0, 2-18:1) → 2 H+ + CMP + cardiolipin (1-18:1, 2-16:1, 3-16:0, 4-18:1) in the mitochondrial membrane. CL synthase (1-18:1, 2-16:1, 3-16:0, 4-18:1), mitochondrial membrane (EC 2.7.8.41), encoded by CRD1. PMID 22345606. model.S(1588,1262) curated (PR #222)
- H2O + cardiolipin (1-18:1, 2-16:1, 3-16:0, 4-18:1) → H+ + palmitate + monolysocardiolipin (1-18:1, 2-16:1, 4-18:1) in the mitochondrial membrane. CL (1-18:1, 2-16:1, 3-16:0, 4-18:1) phospholipase (3-position), mitochondrial membrane (EC 3.5.1.-), encoded by CLD1. PMID 22345606.
- CDP-diacylglycerol (1-18:1, 2-16:1) + phosphatidylglycerol (1-16:1, 2-18:1) → 2 H+ + CMP + cardiolipin (1-18:1, 2-16:1, 3-16:1, 4-18:1) in the mitochondrial membrane. CL synthase (1-18:1, 2-16:1, 3-16:1, 4-18:1), mitochondrial membrane (EC 2.7.8.41), encoded by CRD1. PMID 22345606. model.S(1588,1263) curated (PR #222)
- CTP + H+ + phosphatidate (1-16:0, 2-18:1) ⇌ diphosphate + CDP-diacylglycerol (1-16:0, 2-18:1) in the mitochondrial membrane. CDP-diacylglycerol synthase (1-16:0, 2-18:1), mitochondrial membrane (EC 2.7.7.41), encoded by CDS1. PMID 22345606.
- CDP-diacylglycerol (1-16:0, 2-18:1) + phosphatidylglycerol (1-16:0, 2-16:1) → 2 H+ + CMP + cardiolipin (1-16:0, 2-18:1, 3-16:0, 4-16:1) in the mitochondrial membrane. CL synthase (1-16:0, 2-18:1, 3-16:0, 4-16:1), mitochondrial membrane (EC 2.7.8.41), encoded by CRD1. PMID 22345606. model.S(1588,1264) curated (PR #222)
- H2O + cardiolipin (1-16:0, 2-18:1, 3-16:0, 4-16:1) → H+ + palmitate + monolysocardiolipin (2-18:1, 3-16:0, 4-16:1) in the mitochondrial membrane. CL (1-16:0, 2-18:1, 3-16:0, 4-16:1) phospholipase (1-position), mitochondrial membrane (EC 3.5.1.-), encoded by CLD1. PMID 22345606.
- H2O + cardiolipin (1-16:0, 2-18:1, 3-16:0, 4-16:1) → H+ + palmitate + monolysocardiolipin (1-16:0, 2-18:1, 4-16:1) in the mitochondrial membrane. CL (1-16:0, 2-18:1, 3-16:0, 4-16:1) phospholipase (3-position), mitochondrial membrane (EC 3.5.1.-), encoded by CLD1. PMID 22345606.
- CDP-diacylglycerol (1-16:0, 2-18:1) + phosphatidylglycerol (1-16:1, 2-16:1) → 2 H+ + CMP + cardiolipin (1-16:0, 2-18:1, 3-16:1, 4-16:1) in the mitochondrial membrane. CL synthase (1-16:0, 2-18:1, 3-16:1, 4-16:1), mitochondrial membrane (EC 2.7.8.41), encoded by CRD1. PMID 22345606. model.S(1588,1265) curated (PR #222)
- CDP-diacylglycerol (1-16:0, 2-18:1) + phosphatidylglycerol (1-18:0, 2-16:1) → 2 H+ + CMP + cardiolipin (1-16:0, 2-18:1, 3-18:0, 4-16:1) in the mitochondrial membrane. CL synthase (1-16:0, 2-18:1, 3-18:0, 4-16:1), mitochondrial membrane (EC 2.7.8.41), encoded by CRD1. PMID 22345606. model.S(1588,1266) curated (PR #222)
- H2O + cardiolipin (1-16:0, 2-18:1, 3-18:0, 4-16:1) → H+ + palmitate + monolysocardiolipin (2-18:1, 3-18:0, 4-16:1) in the mitochondrial membrane. CL (1-16:0, 2-18:1, 3-18:0, 4-16:1) phospholipase (1-position), mitochondrial membrane (EC 3.5.1.-), encoded by CLD1. PMID 22345606.
- H2O + cardiolipin (1-16:0, 2-18:1, 3-18:0, 4-16:1) → H+ + stearate + monolysocardiolipin (1-16:0, 2-18:1, 4-16:1) in the mitochondrial membrane. CL (1-16:0, 2-18:1, 3-18:0, 4-16:1) phospholipase (3-position), mitochondrial membrane (EC 3.5.1.-), encoded by CLD1. PMID 22345606.
- CDP-diacylglycerol (1-16:0, 2-18:1) + phosphatidylglycerol (1-18:1, 2-16:1) → 2 H+ + CMP + cardiolipin (1-16:0, 2-18:1, 3-18:1, 4-16:1) in the mitochondrial membrane. CL synthase (1-16:0, 2-18:1, 3-18:1, 4-16:1), mitochondrial membrane (EC 2.7.8.41), encoded by CRD1. PMID 22345606. model.S(1588,1267) curated (PR #222)
- CDP-diacylglycerol (1-16:0, 2-18:1) + phosphatidylglycerol (1-16:0, 2-18:1) → 2 H+ + CMP + cardiolipin (1-16:0, 2-18:1, 3-16:0, 4-18:1) in the mitochondrial membrane. CL synthase (1-16:0, 2-18:1, 3-16:0, 4-18:1), mitochondrial membrane (EC 2.7.8.41), encoded by CRD1. PMID 22345606. model.S(1588,1268) curated (PR #222)
- H2O + cardiolipin (1-16:0, 2-18:1, 3-16:0, 4-18:1) → H+ + palmitate + monolysocardiolipin (2-18:1, 3-16:0, 4-18:1) in the mitochondrial membrane. CL (1-16:0, 2-18:1, 3-16:0, 4-18:1) phospholipase (1-position), mitochondrial membrane (EC 3.5.1.-), encoded by CLD1. PMID 22345606.
- H2O + cardiolipin (1-16:0, 2-18:1, 3-16:0, 4-18:1) → H+ + palmitate + monolysocardiolipin (1-16:0, 2-18:1, 4-18:1) in the mitochondrial membrane. CL (1-16:0, 2-18:1, 3-16:0, 4-18:1) phospholipase (3-position), mitochondrial membrane (EC 3.5.1.-), encoded by CLD1. PMID 22345606.
- CDP-diacylglycerol (1-16:0, 2-18:1) + phosphatidylglycerol (1-16:1, 2-18:1) → 2 H+ + CMP + cardiolipin (1-16:0, 2-18:1, 3-16:1, 4-18:1) in the mitochondrial membrane. CL synthase (1-16:0, 2-18:1, 3-16:1, 4-18:1), mitochondrial membrane (EC 2.7.8.41), encoded by CRD1. PMID 22345606. model.S(1588,1269) curated (PR #222)